Reactions with no subsystem in an organism or community that the file does not name (part 19 of 119)
Subsystem of pcSecKmarx_NG (edkerk/pcSecYeastSpecies), a genome-scale metabolic model of an organism or community that the file does not name. It holds 17609 reactions and 738 genes.

3417. KLMA 10298 OG M1 M8 GLNG Golgi N linked glycosylation I sec ManI complex (KLMA_10298_GLNG_Golgi_N_linked_glycosylation_I_sec_ManI_complex)
   3 H2O[Golgi] + KLMA 10298 OG M1 M8[Golgi] → 3 D-mannose[Golgi] + KLMA 10298 OG M1 M8 M5[Golgi]  (Golgi)

3418. KLMA 10298 OG M1 M8 GLNG Golgi N linked glycosylation II sec ManII complex (KLMA_10298_GLNG_Golgi_N_linked_glycosylation_II_sec_ManII_complex)
   H2O[Golgi] + KLMA 10298 OG M1 M8 M5[Golgi] → D-mannose[Golgi] + KLMA 10298 OG M1 M8 M3[Golgi]  (Golgi)

3419. KLMA 10298 OG M1 M8 GLNG Golgi N linked glycosylation III sec GnTI complex (KLMA_10298_GLNG_Golgi_N_linked_glycosylation_III_sec_GnTI_complex)
   UDP-N-acetyl-alpha-D-glucosamine[Golgi] + KLMA 10298 OG M1 M8 M3[Golgi] → UDP[Golgi] + H+[Golgi] + KLMA 10298 OG M1 M8 GNG M3GNA3[Golgi]  (Golgi)

3420. KLMA 10298 OG M1 M8 GLNG Golgi N linked glycosylation II sec GnTII complex (KLMA_10298_GLNG_Golgi_N_linked_glycosylation_II_sec_GnTII_complex)
   UDP-N-acetyl-alpha-D-glucosamine[Golgi] + KLMA 10298 OG M1 M8 GNG M3GNA3[Golgi] → UDP[Golgi] + H+[Golgi] + KLMA 10298 OG M1 M8 GNG M3GNA4[Golgi]  (Golgi)

3421. KLMA 10298 OG M1 M8 GLNG Golgi N linked glycosylation II sec GalT complex (KLMA_10298_GLNG_Golgi_N_linked_glycosylation_II_sec_GalT_complex)
   2 UDP-D-galactose[Golgi] + KLMA 10298 OG M1 M8 GNG M3GNA4[Golgi] → 2 UDP[Golgi] + KLMA 10298 OG M1 M8 GNG M3GNA4G2[Golgi]  (Golgi)

3422. KLMA 10298 OG M1 M8 GLNG Golgi N linked glycosylation II sec SiaT complex (KLMA_10298_GLNG_Golgi_N_linked_glycosylation_II_sec_SiaT_complex)
   2 CMP-N-acetylneuraminate[Golgi] + KLMA 10298 OG M1 M8 GNG M3GNA4G2[Golgi] → 2 CMP[Golgi] + KLMA 10298 OG M1 M8 GNG M3GNA4G2S2[Golgi]  (Golgi)

3423. KLMA 10298 OG M1 M8 GNG M3GNA4G2S2 GLOG Golgi O linked manosylation I sec Kre2p ktr1p ktr3p complex (KLMA_10298_GLOG_Golgi_O_linked_manosylation_I_sec_Kre2p_ktr1p_ktr3p_complex)
   3 GDP-alpha-D-mannose[Golgi] + KLMA 10298 OG M1 M8 GNG M3GNA4G2S2[Golgi] → 3 GDP[Golgi] + KLMA 10298 OG M1 M8 GNG M3GNA4G2S2 GOG G1[Golgi]  (Golgi)

3424. KLMA 10298 OG M1 M8 GNG M3GNA4G2S2 GLOG Golgi O linked manosylation II sec Mnn1p complex (KLMA_10298_GLOG_Golgi_O_linked_manosylation_II_sec_Mnn1p_complex)
   2 GDP-alpha-D-mannose[Golgi] + KLMA 10298 OG M1 M8 GNG M3GNA4G2S2 GOG G1[Golgi] → 2 GDP[Golgi] + KLMA 10298 OG M1 M8 GNG M3GNA4G2S2 GOG G2[Golgi]  (Golgi)

3425. KLMA_10298_OG_M1_M8_GNG_M3GNA4G2S2_GOG_G2 Mature (KLMA_10298_Mature)
   KLMA 10298 OG M1 M8 GNG M3GNA4G2S2 GOG G2[Golgi] → KLMA 10298 OG M1 M8 GNG M3GNA4G2S2 GOG G2 mature[Golgi]  (Golgi)

3426. KLMA_10298_OG_M1_M8_GNG_M3GNA4G2S2_GOG_G2_mature_GLER3_final demand (KLMA_10298_GLER3_Final_demand)
   KLMA_10298_mature → KLMA_10298_folding  (endoplasmic reticulum)

3427. KLMA 10311 OG M1 M9 ERAD2B (KLMA_10311_ERAD2B)
   KLMA_10311_OG_M1_M9_misf → KLMA_10311_OG_M1_M9_misf_G1  (endoplasmic reticulum)

3428. KLMA 10311 OG M1 M9 GPImisfoldII (KLMA_10311_ERAD5B)
   KLMA_10311_OG_M1_M9_misf_G3 → KLMA_10311_OG_M1_M9_misf_G4  (endoplasmic reticulum)

3429. KLMA_10311_OG_M1_M9_Survaliancecplx formation of misfoled protein_Yos9p_Hrd3p_Hrd1p_Usa1p_Der1p (KLMA_10311_ERADL_sec_Cue1p_Ubc6p_Ubc7p_Yos9p_Hrd1p_Hrd3p_Der1p_Usa1p_complex)
   KLMA_10311_OG_M1_M9_misf_G4 → KLMA_10311_OG_M1_M9_misf_G5  (endoplasmic reticulum)

3430. KLMA_10311_degradation_misfolding_c
   KLMA 10311 misfolding → KLMA 10311 subunit  (cytoplasm)

3431. r_KLMA_10311_subunit_degradation
   638 ATP + 638 H2O + KLMA 10311 subunit → 638 H+ + 638 ADP + 638 phosphate + 35 L-glycine + 37 L-serine + 20 L-glutamate + 13 L-glutamine + 17 L-aspartate + 28 L-alanine + 15 L-asparagine + 13 L-arginine + 32 L-threonine + 11 L-cysteine + 3 L-tryptophan + 9 L-methionine + 69 L-leucine + 34 L-valine + 43 L-isoleucine + 21 L-lysine + 22 L-proline + 8 L-histidine + 37 L-phenylalanine + 25 L-tyrosine  (cytoplasm)

3432. KLMA 10311 OG M1 M9 cycle accumulation (KLMA_10311_cycle_accumulation)
   KLMA_10311_OG_M1_M9_misf → KLMA_10311_OG_M1_M9_misf2  (endoplasmic reticulum)

3433. KLMA 10311 OG M1 M8 GLNG Golgi N linked glycosylation I sec ManI complex (KLMA_10311_GLNG_Golgi_N_linked_glycosylation_I_sec_ManI_complex)
   3 H2O[Golgi] + KLMA 10311 OG M1 M8[Golgi] → 3 D-mannose[Golgi] + KLMA 10311 OG M1 M8 M5[Golgi]  (Golgi)

3434. KLMA 10311 OG M1 M8 GLNG Golgi N linked glycosylation II sec ManII complex (KLMA_10311_GLNG_Golgi_N_linked_glycosylation_II_sec_ManII_complex)
   H2O[Golgi] + KLMA 10311 OG M1 M8 M5[Golgi] → D-mannose[Golgi] + KLMA 10311 OG M1 M8 M3[Golgi]  (Golgi)

3435. KLMA 10311 OG M1 M8 GLNG Golgi N linked glycosylation III sec GnTI complex (KLMA_10311_GLNG_Golgi_N_linked_glycosylation_III_sec_GnTI_complex)
   UDP-N-acetyl-alpha-D-glucosamine[Golgi] + KLMA 10311 OG M1 M8 M3[Golgi] → UDP[Golgi] + H+[Golgi] + KLMA 10311 OG M1 M8 GNG M3GNA3[Golgi]  (Golgi)

3436. KLMA 10311 OG M1 M8 GLNG Golgi N linked glycosylation II sec GnTII complex (KLMA_10311_GLNG_Golgi_N_linked_glycosylation_II_sec_GnTII_complex)
   UDP-N-acetyl-alpha-D-glucosamine[Golgi] + KLMA 10311 OG M1 M8 GNG M3GNA3[Golgi] → UDP[Golgi] + H+[Golgi] + KLMA 10311 OG M1 M8 GNG M3GNA4[Golgi]  (Golgi)

3437. KLMA 10311 OG M1 M8 GLNG Golgi N linked glycosylation II sec GalT complex (KLMA_10311_GLNG_Golgi_N_linked_glycosylation_II_sec_GalT_complex)
   2 UDP-D-galactose[Golgi] + KLMA 10311 OG M1 M8 GNG M3GNA4[Golgi] → 2 UDP[Golgi] + KLMA 10311 OG M1 M8 GNG M3GNA4G2[Golgi]  (Golgi)

3438. KLMA 10311 OG M1 M8 GLNG Golgi N linked glycosylation II sec SiaT complex (KLMA_10311_GLNG_Golgi_N_linked_glycosylation_II_sec_SiaT_complex)
   2 CMP-N-acetylneuraminate[Golgi] + KLMA 10311 OG M1 M8 GNG M3GNA4G2[Golgi] → 2 CMP[Golgi] + KLMA 10311 OG M1 M8 GNG M3GNA4G2S2[Golgi]  (Golgi)

3439. KLMA 10311 OG M1 M8 GNG M3GNA4G2S2 GLOG Golgi O linked manosylation I sec Kre2p ktr1p ktr3p complex (KLMA_10311_GLOG_Golgi_O_linked_manosylation_I_sec_Kre2p_ktr1p_ktr3p_complex)
   3 GDP-alpha-D-mannose[Golgi] + KLMA 10311 OG M1 M8 GNG M3GNA4G2S2[Golgi] → 3 GDP[Golgi] + KLMA 10311 OG M1 M8 GNG M3GNA4G2S2 GOG G1[Golgi]  (Golgi)

3440. KLMA 10311 OG M1 M8 GNG M3GNA4G2S2 GLOG Golgi O linked manosylation II sec Mnn1p complex (KLMA_10311_GLOG_Golgi_O_linked_manosylation_II_sec_Mnn1p_complex)
   2 GDP-alpha-D-mannose[Golgi] + KLMA 10311 OG M1 M8 GNG M3GNA4G2S2 GOG G1[Golgi] → 2 GDP[Golgi] + KLMA 10311 OG M1 M8 GNG M3GNA4G2S2 GOG G2[Golgi]  (Golgi)

3441. KLMA_10311_OG_M1_M8_GNG_M3GNA4G2S2_GOG_G2 Mature (KLMA_10311_Mature)
   KLMA 10311 OG M1 M8 GNG M3GNA4G2S2 GOG G2[Golgi] → KLMA 10311 OG M1 M8 GNG M3GNA4G2S2 GOG G2 mature[Golgi]  (Golgi)

3442. KLMA_10336 folding into m (KLMA_10336_folding_m)
   KLMA 10336 peptide → KLMA 10336 folding  (mitochondrion)

3443. KLMA_10336 Misfolding (KLMA_10336_misfold_m)
   KLMA 10336 folding → KLMA 10336 misfolding  (mitochondrion)

3444. KLMA_10336 Misfolding (KLMA_10336_degradation_misfolding_m)
   KLMA 10336 misfolding → KLMA 10336 subunit  (mitochondrion)

3445. KLMA_10342_ERAD2B
   KLMA_10342_misf → KLMA_10342_misf_G1  (endoplasmic reticulum)

3446. KLMA_10342_ER no real function3 (KLMA_10342_ERAD3B)
   KLMA_10342_misf_G1 → KLMA_10342_misf_G2  (endoplasmic reticulum)

3447. KLMA_10342_ER no real function4 (KLMA_10342_ERAD4B)
   KLMA_10342_misf_G2 → KLMA_10342_misf_G3  (endoplasmic reticulum)

3448. KLMA 10342 GPImisfoldII (KLMA_10342_ERAD5B)
   KLMA_10342_misf_G3 → KLMA_10342_misf_G4  (endoplasmic reticulum)

3449. KLMA 10342 sec Cue1p Ubc6p Ubc7p Hrd1p Hrd3p Der1p complex (KLMA_10342_ERADM_sec_Cue1p_Ubc6p_Ubc7p_Hrd1p_Hrd3p_Der1p_complex)
   KLMA_10342_misf_G4 → KLMA_10342_misf_G5  (endoplasmic reticulum)

3450. KLMA_10342_ERADM2_sec_Cue1p_Ubc6p_Ubc7p_Doa10p_complex
   KLMA_10342_misf_G4 → KLMA_10342_misf_G5  (endoplasmic reticulum)

3451. KLMA 10342 ERAD sec Dsk2p Rad23p Uba1p complex (KLMA_10342_ERAD7C_sec_Dsk2p_Rad23p_Uba1p_complex)
   KLMA 10342 misf G6 → KLMA 10342 misfolding  (cytoplasm)

3452. KLMA_10342_degradation_misfolding_c
   KLMA 10342 misfolding → KLMA 10342 subunit  (cytoplasm)

3453. r_KLMA_10342_subunit_degradation
   527 ATP + 527 H2O + KLMA 10342 subunit → 527 H+ + 527 ADP + 527 phosphate + 28 L-glycine + 24 L-serine + 17 L-glutamate + 8 L-glutamine + 20 L-aspartate + 24 L-alanine + 7 L-asparagine + 21 L-arginine + 23 L-threonine + 10 L-cysteine + 8 L-tryptophan + 11 L-methionine + 39 L-leucine + 25 L-valine + 43 L-isoleucine + 17 L-lysine + 22 L-proline + 16 L-histidine + 23 L-phenylalanine + 21 L-tyrosine  (cytoplasm)

3454. KLMA_10342_cycle_accumulation
   KLMA_10342_misf → KLMA_10342_misf2  (endoplasmic reticulum)

3455. KLMA_10342 Mature (KLMA_10342_Mature)
   KLMA_10342[Golgi] → KLMA 10342 mature[Golgi]  (Golgi)

3456. KLMA_10342_mature_GLER3_final demand (KLMA_10342_GLER3_Final_demand)
   KLMA_10342_mature → KLMA_10342_folding  (endoplasmic reticulum)

3457. KLMA 10350 M9 ERAD2B (KLMA_10350_ERAD2B)
   KLMA_10350_M9_misf → KLMA_10350_M9_misf_G1  (endoplasmic reticulum)

3458. KLMA 10350 M9 GPImisfoldII (KLMA_10350_ERAD5B)
   KLMA_10350_M9_misf_G3 → KLMA_10350_M9_misf_G4  (endoplasmic reticulum)

3459. KLMA_10350_M9_Survaliancecplx formation of misfoled protein_Yos9p_Hrd3p_Hrd1p_Usa1p_Der1p (KLMA_10350_ERADL_sec_Cue1p_Ubc6p_Ubc7p_Yos9p_Hrd1p_Hrd3p_Der1p_Usa1p_complex)
   KLMA_10350_M9_misf_G4 → KLMA_10350_M9_misf_G5  (endoplasmic reticulum)

3460. KLMA_10350_degradation_misfolding_c
   KLMA 10350 misfolding → KLMA 10350 subunit  (cytoplasm)

3461. r_KLMA_10350_subunit_degradation
   521 ATP + 521 H2O + KLMA 10350 subunit → 521 H+ + 521 ADP + 521 phosphate + 18 L-glycine + 33 L-serine + 33 L-glutamate + 11 L-glutamine + 31 L-aspartate + 13 L-alanine + 22 L-asparagine + 25 L-arginine + 14 L-threonine + 8 L-cysteine + 10 L-tryptophan + 10 L-methionine + 32 L-leucine + 21 L-valine + 18 L-isoleucine + 20 L-lysine + 17 L-proline + 9 L-histidine + 30 L-phenylalanine + 27 L-tyrosine  (cytoplasm)

3462. KLMA 10350 M9 cycle accumulation (KLMA_10350_cycle_accumulation)
   KLMA_10350_M9_misf → KLMA_10350_M9_misf2  (endoplasmic reticulum)

3463. KLMA 10350 M8 GLNG Golgi N linked glycosylation I sec ManI complex (KLMA_10350_GLNG_Golgi_N_linked_glycosylation_I_sec_ManI_complex)
   9 H2O[Golgi] + KLMA 10350 M8[Golgi] → 9 D-mannose[Golgi] + KLMA 10350 M8 M5[Golgi]  (Golgi)

3464. KLMA 10350 M8 GLNG Golgi N linked glycosylation II sec ManII complex (KLMA_10350_GLNG_Golgi_N_linked_glycosylation_II_sec_ManII_complex)
   3 H2O[Golgi] + KLMA 10350 M8 M5[Golgi] → 3 D-mannose[Golgi] + KLMA 10350 M8 M3[Golgi]  (Golgi)

3465. KLMA 10350 M8 GLNG Golgi N linked glycosylation III sec GnTI complex (KLMA_10350_GLNG_Golgi_N_linked_glycosylation_III_sec_GnTI_complex)
   3 UDP-N-acetyl-alpha-D-glucosamine[Golgi] + KLMA 10350 M8 M3[Golgi] → 3 UDP[Golgi] + 3 H+[Golgi] + KLMA 10350 M8 GNG M3GNA3[Golgi]  (Golgi)

3466. KLMA 10350 M8 GLNG Golgi N linked glycosylation II sec GnTII complex (KLMA_10350_GLNG_Golgi_N_linked_glycosylation_II_sec_GnTII_complex)
   3 UDP-N-acetyl-alpha-D-glucosamine[Golgi] + KLMA 10350 M8 GNG M3GNA3[Golgi] → 3 UDP[Golgi] + 3 H+[Golgi] + KLMA 10350 M8 GNG M3GNA4[Golgi]  (Golgi)

3467. KLMA 10350 M8 GLNG Golgi N linked glycosylation II sec GalT complex (KLMA_10350_GLNG_Golgi_N_linked_glycosylation_II_sec_GalT_complex)
   6 UDP-D-galactose[Golgi] + KLMA 10350 M8 GNG M3GNA4[Golgi] → 6 UDP[Golgi] + KLMA 10350 M8 GNG M3GNA4G2[Golgi]  (Golgi)

3468. KLMA 10350 M8 GLNG Golgi N linked glycosylation II sec SiaT complex (KLMA_10350_GLNG_Golgi_N_linked_glycosylation_II_sec_SiaT_complex)
   6 CMP-N-acetylneuraminate[Golgi] + KLMA 10350 M8 GNG M3GNA4G2[Golgi] → 6 CMP[Golgi] + KLMA 10350 M8 GNG M3GNA4G2S2[Golgi]  (Golgi)

3469. KLMA_10350_M8_GNG_M3GNA4G2S2 Mature (KLMA_10350_Mature)
   KLMA 10350 M8 GNG M3GNA4G2S2[Golgi] → KLMA 10350 M8 GNG M3GNA4G2S2 mature[Golgi]  (Golgi)

3470. KLMA 10350 M8 GNG M3GNA4G2S2 mature transportFromGolgiToOthercompartment (KLMA_10350_transportFromGolgiToOthercompartment)
   KLMA 10350 M8 GNG M3GNA4G2S2 mature[Golgi] → KLMA 10350 folding[Golgi]  (Golgi)

3471. KLMA_10353_ERAD2B
   KLMA_10353_misf → KLMA_10353_misf_G1  (endoplasmic reticulum)

3472. KLMA_10353_ER no real function3 (KLMA_10353_ERAD3B)
   KLMA_10353_misf_G1 → KLMA_10353_misf_G2  (endoplasmic reticulum)

3473. KLMA_10353_ER no real function4 (KLMA_10353_ERAD4B)
   KLMA_10353_misf_G2 → KLMA_10353_misf_G3  (endoplasmic reticulum)

3474. KLMA 10353 GPImisfoldII (KLMA_10353_ERAD5B)
   KLMA_10353_misf_G3 → KLMA_10353_misf_G4  (endoplasmic reticulum)

3475. KLMA_10353_Survaliancecplx formation of misfoled protein_Yos9p_Hrd3p_Hrd1p_Usa1p_Der1p (KLMA_10353_ERADL_sec_Cue1p_Ubc6p_Ubc7p_Yos9p_Hrd1p_Hrd3p_Der1p_Usa1p_complex)
   KLMA_10353_misf_G4 → KLMA_10353_misf_G5  (endoplasmic reticulum)

3476. KLMA 10353 ERAD sec Dsk2p Rad23p Uba1p complex (KLMA_10353_ERAD7C_sec_Dsk2p_Rad23p_Uba1p_complex)
   KLMA 10353 misf G6 → KLMA 10353 misfolding  (cytoplasm)

3477. KLMA_10353_degradation_misfolding_c
   KLMA 10353 misfolding → KLMA 10353 subunit  (cytoplasm)

3478. r_KLMA_10353_subunit_degradation
   172 ATP + 172 H2O + KLMA 10353 subunit → 172 H+ + 172 ADP + 172 phosphate + 20 L-glycine + 4 L-serine + 4 L-glutamate + 4 L-glutamine + 2 L-aspartate + 18 L-alanine + 4 L-asparagine + 9 L-arginine + 4 L-threonine + 4 L-cysteine + 5 L-tryptophan + 5 L-methionine + 7 L-leucine + 11 L-valine + 8 L-isoleucine + 6 L-lysine + 8 L-proline + 2 L-histidine + 8 L-phenylalanine + L-tyrosine  (cytoplasm)

3479. KLMA_10353_cycle_accumulation
   KLMA_10353_misf → KLMA_10353_misf2  (endoplasmic reticulum)

3480. KLMA_10353 Mature (KLMA_10353_Mature)
   KLMA_10353[Golgi] → KLMA 10353 mature[Golgi]  (Golgi)

3481. KLMA 10370 OG M1 M9 ERAD2B (KLMA_10370_ERAD2B)
   KLMA_10370_OG_M1_M9_misf → KLMA_10370_OG_M1_M9_misf_G1  (endoplasmic reticulum)

3482. KLMA 10370 OG M1 M9 GPImisfoldII (KLMA_10370_ERAD5B)
   KLMA_10370_OG_M1_M9_misf_G3 → KLMA_10370_OG_M1_M9_misf_G4  (endoplasmic reticulum)

3483. KLMA_10370_OG_M1_M9_Survaliancecplx formation of misfoled protein_Yos9p_Hrd3p_Hrd1p_Usa1p_Der1p (KLMA_10370_ERADL_sec_Cue1p_Ubc6p_Ubc7p_Yos9p_Hrd1p_Hrd3p_Der1p_Usa1p_complex)
   KLMA_10370_OG_M1_M9_misf_G4 → KLMA_10370_OG_M1_M9_misf_G5  (endoplasmic reticulum)

3484. KLMA_10370_degradation_misfolding_c
   KLMA 10370 misfolding → KLMA 10370 subunit  (cytoplasm)

3485. r_KLMA_10370_subunit_degradation
   542 ATP + 542 H2O + KLMA 10370 subunit → 542 H+ + 542 ADP + 542 phosphate + 30 L-glycine + 40 L-serine + 8 L-glutamate + 14 L-glutamine + 14 L-aspartate + 27 L-alanine + 17 L-asparagine + 14 L-arginine + 25 L-threonine + 9 L-cysteine + 18 L-tryptophan + 12 L-methionine + 43 L-leucine + 26 L-valine + 35 L-isoleucine + 16 L-lysine + 13 L-proline + 11 L-histidine + 28 L-phenylalanine + 18 L-tyrosine  (cytoplasm)

3486. KLMA 10370 OG M1 M9 cycle accumulation (KLMA_10370_cycle_accumulation)
   KLMA_10370_OG_M1_M9_misf → KLMA_10370_OG_M1_M9_misf2  (endoplasmic reticulum)

3487. KLMA 10370 OG M1 M8 GLNG Golgi N linked glycosylation I sec ManI complex (KLMA_10370_GLNG_Golgi_N_linked_glycosylation_I_sec_ManI_complex)
   6 H2O[Golgi] + KLMA 10370 OG M1 M8[Golgi] → 6 D-mannose[Golgi] + KLMA 10370 OG M1 M8 M5[Golgi]  (Golgi)

3488. KLMA 10370 OG M1 M8 GLNG Golgi N linked glycosylation II sec ManII complex (KLMA_10370_GLNG_Golgi_N_linked_glycosylation_II_sec_ManII_complex)
   2 H2O[Golgi] + KLMA 10370 OG M1 M8 M5[Golgi] → 2 D-mannose[Golgi] + KLMA 10370 OG M1 M8 M3[Golgi]  (Golgi)

3489. KLMA 10370 OG M1 M8 GLNG Golgi N linked glycosylation III sec GnTI complex (KLMA_10370_GLNG_Golgi_N_linked_glycosylation_III_sec_GnTI_complex)
   2 UDP-N-acetyl-alpha-D-glucosamine[Golgi] + KLMA 10370 OG M1 M8 M3[Golgi] → 2 UDP[Golgi] + 2 H+[Golgi] + KLMA 10370 OG M1 M8 GNG M3GNA3[Golgi]  (Golgi)

3490. KLMA 10370 OG M1 M8 GLNG Golgi N linked glycosylation II sec GnTII complex (KLMA_10370_GLNG_Golgi_N_linked_glycosylation_II_sec_GnTII_complex)
   2 UDP-N-acetyl-alpha-D-glucosamine[Golgi] + KLMA 10370 OG M1 M8 GNG M3GNA3[Golgi] → 2 UDP[Golgi] + 2 H+[Golgi] + KLMA 10370 OG M1 M8 GNG M3GNA4[Golgi]  (Golgi)

3491. KLMA 10370 OG M1 M8 GLNG Golgi N linked glycosylation II sec GalT complex (KLMA_10370_GLNG_Golgi_N_linked_glycosylation_II_sec_GalT_complex)
   4 UDP-D-galactose[Golgi] + KLMA 10370 OG M1 M8 GNG M3GNA4[Golgi] → 4 UDP[Golgi] + KLMA 10370 OG M1 M8 GNG M3GNA4G2[Golgi]  (Golgi)

3492. KLMA 10370 OG M1 M8 GLNG Golgi N linked glycosylation II sec SiaT complex (KLMA_10370_GLNG_Golgi_N_linked_glycosylation_II_sec_SiaT_complex)
   4 CMP-N-acetylneuraminate[Golgi] + KLMA 10370 OG M1 M8 GNG M3GNA4G2[Golgi] → 4 CMP[Golgi] + KLMA 10370 OG M1 M8 GNG M3GNA4G2S2[Golgi]  (Golgi)

3493. KLMA 10370 OG M1 M8 GNG M3GNA4G2S2 GLOG Golgi O linked manosylation I sec Kre2p ktr1p ktr3p complex (KLMA_10370_GLOG_Golgi_O_linked_manosylation_I_sec_Kre2p_ktr1p_ktr3p_complex)
   3 GDP-alpha-D-mannose[Golgi] + KLMA 10370 OG M1 M8 GNG M3GNA4G2S2[Golgi] → 3 GDP[Golgi] + KLMA 10370 OG M1 M8 GNG M3GNA4G2S2 GOG G1[Golgi]  (Golgi)

3494. KLMA 10370 OG M1 M8 GNG M3GNA4G2S2 GLOG Golgi O linked manosylation II sec Mnn1p complex (KLMA_10370_GLOG_Golgi_O_linked_manosylation_II_sec_Mnn1p_complex)
   2 GDP-alpha-D-mannose[Golgi] + KLMA 10370 OG M1 M8 GNG M3GNA4G2S2 GOG G1[Golgi] → 2 GDP[Golgi] + KLMA 10370 OG M1 M8 GNG M3GNA4G2S2 GOG G2[Golgi]  (Golgi)

3495. KLMA_10370_OG_M1_M8_GNG_M3GNA4G2S2_GOG_G2 Mature (KLMA_10370_Mature)
   KLMA 10370 OG M1 M8 GNG M3GNA4G2S2 GOG G2[Golgi] → KLMA 10370 OG M1 M8 GNG M3GNA4G2S2 GOG G2 mature[Golgi]  (Golgi)

3496. KLMA_10383 folding into n (KLMA_10383_folding_n)
   KLMA 10383 peptide → KLMA 10383 folding  (nucleus)

3497. KLMA_10383 Misfolding (KLMA_10383_misfold_n)
   KLMA 10383 folding → KLMA 10383 misfolding  (nucleus)

3498. KLMA_10383 Misfolding (KLMA_10383_degradation_misfolding_n)
   KLMA 10383 misfolding → KLMA 10383 subunit  (nucleus)

3499. KLMA_10386_ERAD2B
   KLMA_10386_misf → KLMA_10386_misf_G1  (endoplasmic reticulum)

3500. KLMA_10386_ER no real function3 (KLMA_10386_ERAD3B)
   KLMA_10386_misf_G1 → KLMA_10386_misf_G2  (endoplasmic reticulum)

3501. KLMA_10386_ER no real function4 (KLMA_10386_ERAD4B)
   KLMA_10386_misf_G2 → KLMA_10386_misf_G3  (endoplasmic reticulum)

3502. KLMA 10386 GPImisfoldII (KLMA_10386_ERAD5B)
   KLMA_10386_misf_G3 → KLMA_10386_misf_G4  (endoplasmic reticulum)

3503. KLMA_10386_Survaliancecplx formation of misfoled protein_Yos9p_Hrd3p_Hrd1p_Usa1p_Der1p (KLMA_10386_ERADL_sec_Cue1p_Ubc6p_Ubc7p_Yos9p_Hrd1p_Hrd3p_Der1p_Usa1p_complex)
   KLMA_10386_misf_G4 → KLMA_10386_misf_G5  (endoplasmic reticulum)

3504. KLMA 10386 ERAD sec Dsk2p Rad23p Uba1p complex (KLMA_10386_ERAD7C_sec_Dsk2p_Rad23p_Uba1p_complex)
   KLMA 10386 misf G6 → KLMA 10386 misfolding  (cytoplasm)

3505. KLMA_10386_degradation_misfolding_c
   KLMA 10386 misfolding → KLMA 10386 subunit  (cytoplasm)

3506. r_KLMA_10386_subunit_degradation
   718 ATP + 718 H2O + KLMA 10386 subunit → 718 H+ + 718 ADP + 718 phosphate + 35 L-glycine + 57 L-serine + 21 L-glutamate + 9 L-glutamine + 14 L-aspartate + 26 L-alanine + 26 L-asparagine + 21 L-arginine + 31 L-threonine + 8 L-cysteine + 9 L-tryptophan + 26 L-methionine + 72 L-leucine + 42 L-valine + 51 L-isoleucine + 22 L-lysine + 19 L-proline + 7 L-histidine + 34 L-phenylalanine + 24 L-tyrosine  (cytoplasm)

3507. KLMA_10386_cycle_accumulation
   KLMA_10386_misf → KLMA_10386_misf2  (endoplasmic reticulum)

3508. KLMA_10386 Mature (KLMA_10386_Mature)
   KLMA_10386[Golgi] → KLMA 10386 mature[Golgi]  (Golgi)

3509. KLMA_10394_ERAD2B
   KLMA_10394_misf → KLMA_10394_misf_G1  (endoplasmic reticulum)

3510. KLMA_10394_ER no real function3 (KLMA_10394_ERAD3B)
   KLMA_10394_misf_G1 → KLMA_10394_misf_G2  (endoplasmic reticulum)

3511. KLMA_10394_ER no real function4 (KLMA_10394_ERAD4B)
   KLMA_10394_misf_G2 → KLMA_10394_misf_G3  (endoplasmic reticulum)

3512. KLMA 10394 GPImisfoldII (KLMA_10394_ERAD5B)
   KLMA_10394_misf_G3 → KLMA_10394_misf_G4  (endoplasmic reticulum)

3513. KLMA_10394_Survaliancecplx formation of misfoled protein_Yos9p_Hrd3p_Hrd1p_Usa1p_Der1p (KLMA_10394_ERADL_sec_Cue1p_Ubc6p_Ubc7p_Yos9p_Hrd1p_Hrd3p_Der1p_Usa1p_complex)
   KLMA_10394_misf_G4 → KLMA_10394_misf_G5  (endoplasmic reticulum)

3514. KLMA 10394 ERAD sec Dsk2p Rad23p Uba1p complex (KLMA_10394_ERAD7C_sec_Dsk2p_Rad23p_Uba1p_complex)
   KLMA 10394 misf G6 → KLMA 10394 misfolding  (cytoplasm)

3515. KLMA_10394_degradation_misfolding_c
   KLMA 10394 misfolding → KLMA 10394 subunit  (cytoplasm)

3516. r_KLMA_10394_subunit_degradation
   767 ATP + 767 H2O + KLMA 10394 subunit → 767 H+ + 767 ADP + 767 phosphate + 56 L-glycine + 46 L-serine + 22 L-glutamate + 14 L-glutamine + 19 L-aspartate + 66 L-alanine + 18 L-asparagine + 22 L-arginine + 25 L-threonine + 9 L-cysteine + 14 L-tryptophan + 13 L-methionine + 56 L-leucine + 43 L-valine + 50 L-isoleucine + 29 L-lysine + 22 L-proline + 4 L-histidine + 43 L-phenylalanine + 20 L-tyrosine  (cytoplasm)

3517. KLMA_10394_cycle_accumulation
   KLMA_10394_misf → KLMA_10394_misf2  (endoplasmic reticulum)

3518. KLMA_10394 Mature (KLMA_10394_Mature)
   KLMA_10394[Golgi] → KLMA 10394 mature[Golgi]  (Golgi)

3519. KLMA_10402_ERAD2B
   KLMA_10402_misf → KLMA_10402_misf_G1  (endoplasmic reticulum)

3520. KLMA_10402_ER no real function3 (KLMA_10402_ERAD3B)
   KLMA_10402_misf_G1 → KLMA_10402_misf_G2  (endoplasmic reticulum)

3521. KLMA_10402_ER no real function4 (KLMA_10402_ERAD4B)
   KLMA_10402_misf_G2 → KLMA_10402_misf_G3  (endoplasmic reticulum)

3522. KLMA 10402 GPImisfoldII (KLMA_10402_ERAD5B)
   KLMA_10402_misf_G3 → KLMA_10402_misf_G4  (endoplasmic reticulum)

3523. KLMA_10402_Survaliancecplx formation of misfoled protein_Yos9p_Hrd3p_Hrd1p_Usa1p_Der1p (KLMA_10402_ERADL_sec_Cue1p_Ubc6p_Ubc7p_Yos9p_Hrd1p_Hrd3p_Der1p_Usa1p_complex)
   KLMA_10402_misf_G4 → KLMA_10402_misf_G5  (endoplasmic reticulum)

3524. KLMA 10402 ERAD sec Dsk2p Rad23p Uba1p complex (KLMA_10402_ERAD7C_sec_Dsk2p_Rad23p_Uba1p_complex)
   KLMA 10402 misf G6 → KLMA 10402 misfolding  (cytoplasm)

3525. KLMA_10402_degradation_misfolding_c
   KLMA 10402 misfolding → KLMA 10402 subunit  (cytoplasm)

3526. r_KLMA_10402_subunit_degradation
   1004 ATP + 1004 H2O + KLMA 10402 subunit → 1004 H+ + 1004 ADP + 1004 phosphate + 41 L-glycine + 85 L-serine + 47 L-glutamate + 28 L-glutamine + 38 L-aspartate + 37 L-alanine + 46 L-asparagine + 41 L-arginine + 45 L-threonine + 8 L-cysteine + 9 L-tryptophan + 16 L-methionine + 76 L-leucine + 45 L-valine + 47 L-isoleucine + 59 L-lysine + 33 L-proline + 17 L-histidine + 32 L-phenylalanine + 24 L-tyrosine  (cytoplasm)

3527. KLMA_10402_cycle_accumulation
   KLMA_10402_misf → KLMA_10402_misf2  (endoplasmic reticulum)

3528. KLMA_10402 Mature (KLMA_10402_Mature)
   KLMA_10402[Golgi] → KLMA 10402 mature[Golgi]  (Golgi)

3529. KLMA_10429 folding into m (KLMA_10429_folding_m)
   KLMA 10429 peptide → KLMA 10429 folding  (mitochondrion)

3530. KLMA_10429 Misfolding (KLMA_10429_misfold_m)
   KLMA 10429 folding → KLMA 10429 misfolding  (mitochondrion)

3531. KLMA_10429 Misfolding (KLMA_10429_degradation_misfolding_m)
   KLMA 10429 misfolding → KLMA 10429 subunit  (mitochondrion)

3532. KLMA_10437 folding into p (KLMA_10437_folding_p)
   KLMA 10437 peptide → KLMA 10437 folding  (peroxisome)

3533. KLMA_10437 Misfolding (KLMA_10437_misfold_p)
   KLMA 10437 folding → KLMA 10437 misfolding  (peroxisome)

3534. KLMA_10437 Misfolding (KLMA_10437_degradation_misfolding_p)
   KLMA 10437 misfolding → KLMA 10437 subunit  (peroxisome)

3535. KLMA_10439 folding into m (KLMA_10439_folding_m)
   KLMA 10439 peptide → KLMA 10439 folding  (mitochondrion)

3536. KLMA_10439 Misfolding (KLMA_10439_misfold_m)
   KLMA 10439 folding → KLMA 10439 misfolding  (mitochondrion)

3537. KLMA_10439 Misfolding (KLMA_10439_degradation_misfolding_m)
   KLMA 10439 misfolding → KLMA 10439 subunit  (mitochondrion)

3538. KLMA_10475_ERAD2B
   KLMA_10475_misf → KLMA_10475_misf_G1  (endoplasmic reticulum)

3539. KLMA_10475_ER no real function3 (KLMA_10475_ERAD3B)
   KLMA_10475_misf_G1 → KLMA_10475_misf_G2  (endoplasmic reticulum)

3540. KLMA_10475_ER no real function4 (KLMA_10475_ERAD4B)
   KLMA_10475_misf_G2 → KLMA_10475_misf_G3  (endoplasmic reticulum)

3541. KLMA 10475 GPImisfoldII (KLMA_10475_ERAD5B)
   KLMA_10475_misf_G3 → KLMA_10475_misf_G4  (endoplasmic reticulum)

3542. KLMA_10475_Survaliancecplx formation of misfoled protein_Yos9p_Hrd3p_Hrd1p_Usa1p_Der1p (KLMA_10475_ERADL_sec_Cue1p_Ubc6p_Ubc7p_Yos9p_Hrd1p_Hrd3p_Der1p_Usa1p_complex)
   KLMA_10475_misf_G4 → KLMA_10475_misf_G5  (endoplasmic reticulum)

3543. KLMA 10475 ERAD sec Dsk2p Rad23p Uba1p complex (KLMA_10475_ERAD7C_sec_Dsk2p_Rad23p_Uba1p_complex)
   KLMA 10475 misf G6 → KLMA 10475 misfolding  (cytoplasm)

3544. KLMA_10475_degradation_misfolding_c
   KLMA 10475 misfolding → KLMA 10475 subunit  (cytoplasm)

3545. r_KLMA_10475_subunit_degradation
   660 ATP + 660 H2O + KLMA 10475 subunit → 660 H+ + 660 ADP + 660 phosphate + 42 L-glycine + 43 L-serine + 26 L-glutamate + 11 L-glutamine + 15 L-aspartate + 32 L-alanine + 24 L-asparagine + 16 L-arginine + 22 L-threonine + 15 L-cysteine + 9 L-tryptophan + 20 L-methionine + 51 L-leucine + 41 L-valine + 39 L-isoleucine + 25 L-lysine + 16 L-proline + 6 L-histidine + 31 L-phenylalanine + 25 L-tyrosine  (cytoplasm)

3546. KLMA_10475_cycle_accumulation
   KLMA_10475_misf → KLMA_10475_misf2  (endoplasmic reticulum)

3547. KLMA_10475 Mature (KLMA_10475_Mature)
   KLMA_10475[Golgi] → KLMA 10475 mature[Golgi]  (Golgi)

3548. KLMA_10493 folding into m (KLMA_10493_folding_m)
   KLMA 10493 peptide → KLMA 10493 folding  (mitochondrion)

3549. KLMA_10493 Misfolding (KLMA_10493_misfold_m)
   KLMA 10493 folding → KLMA 10493 misfolding  (mitochondrion)

3550. KLMA_10493 Misfolding (KLMA_10493_degradation_misfolding_m)
   KLMA 10493 misfolding → KLMA 10493 subunit  (mitochondrion)

3551. KLMA 10498 M9 ERAD2B (KLMA_10498_ERAD2B)
   KLMA_10498_M9_misf → KLMA_10498_M9_misf_G1  (endoplasmic reticulum)

3552. KLMA 10498 M9 GPImisfoldII (KLMA_10498_ERAD5B)
   KLMA_10498_M9_misf_G3 → KLMA_10498_M9_misf_G4  (endoplasmic reticulum)

3553. KLMA 10498 M9 sec Cue1p Ubc6p Ubc7p Hrd1p Hrd3p Der1p complex (KLMA_10498_ERADM_sec_Cue1p_Ubc6p_Ubc7p_Hrd1p_Hrd3p_Der1p_complex)
   KLMA_10498_M9_misf_G4 → KLMA_10498_M9_misf_G5  (endoplasmic reticulum)

3554. KLMA 10498 M9 ERADM2 sec Cue1p Ubc6p Ubc7p Doa10p complex (KLMA_10498_ERADM2_sec_Cue1p_Ubc6p_Ubc7p_Doa10p_complex)
   KLMA_10498_M9_misf_G4 → KLMA_10498_M9_misf_G5  (endoplasmic reticulum)

3555. KLMA_10498_degradation_misfolding_c
   KLMA 10498 misfolding → KLMA 10498 subunit  (cytoplasm)

3556. r_KLMA_10498_subunit_degradation
   691 ATP + 691 H2O + KLMA 10498 subunit → 691 H+ + 691 ADP + 691 phosphate + 26 L-glycine + 42 L-serine + 36 L-glutamate + 24 L-glutamine + 31 L-aspartate + 42 L-alanine + 22 L-asparagine + 21 L-arginine + 24 L-threonine + 9 L-cysteine + 5 L-tryptophan + 8 L-methionine + 47 L-leucine + 43 L-valine + 36 L-isoleucine + 32 L-lysine + 21 L-proline + 14 L-histidine + 25 L-phenylalanine + 25 L-tyrosine  (cytoplasm)

3557. KLMA 10498 M9 cycle accumulation (KLMA_10498_cycle_accumulation)
   KLMA_10498_M9_misf → KLMA_10498_M9_misf2  (endoplasmic reticulum)

3558. KLMA 10498 M8 GLNG Golgi N linked glycosylation I sec ManI complex (KLMA_10498_GLNG_Golgi_N_linked_glycosylation_I_sec_ManI_complex)
   9 H2O[Golgi] + KLMA 10498 M8[Golgi] → 9 D-mannose[Golgi] + KLMA 10498 M8 M5[Golgi]  (Golgi)

3559. KLMA 10498 M8 GLNG Golgi N linked glycosylation II sec ManII complex (KLMA_10498_GLNG_Golgi_N_linked_glycosylation_II_sec_ManII_complex)
   3 H2O[Golgi] + KLMA 10498 M8 M5[Golgi] → 3 D-mannose[Golgi] + KLMA 10498 M8 M3[Golgi]  (Golgi)

3560. KLMA 10498 M8 GLNG Golgi N linked glycosylation III sec GnTI complex (KLMA_10498_GLNG_Golgi_N_linked_glycosylation_III_sec_GnTI_complex)
   3 UDP-N-acetyl-alpha-D-glucosamine[Golgi] + KLMA 10498 M8 M3[Golgi] → 3 UDP[Golgi] + 3 H+[Golgi] + KLMA 10498 M8 GNG M3GNA3[Golgi]  (Golgi)

3561. KLMA 10498 M8 GLNG Golgi N linked glycosylation II sec GnTII complex (KLMA_10498_GLNG_Golgi_N_linked_glycosylation_II_sec_GnTII_complex)
   3 UDP-N-acetyl-alpha-D-glucosamine[Golgi] + KLMA 10498 M8 GNG M3GNA3[Golgi] → 3 UDP[Golgi] + 3 H+[Golgi] + KLMA 10498 M8 GNG M3GNA4[Golgi]  (Golgi)

3562. KLMA 10498 M8 GLNG Golgi N linked glycosylation II sec GalT complex (KLMA_10498_GLNG_Golgi_N_linked_glycosylation_II_sec_GalT_complex)
   6 UDP-D-galactose[Golgi] + KLMA 10498 M8 GNG M3GNA4[Golgi] → 6 UDP[Golgi] + KLMA 10498 M8 GNG M3GNA4G2[Golgi]  (Golgi)

3563. KLMA 10498 M8 GLNG Golgi N linked glycosylation II sec SiaT complex (KLMA_10498_GLNG_Golgi_N_linked_glycosylation_II_sec_SiaT_complex)
   6 CMP-N-acetylneuraminate[Golgi] + KLMA 10498 M8 GNG M3GNA4G2[Golgi] → 6 CMP[Golgi] + KLMA 10498 M8 GNG M3GNA4G2S2[Golgi]  (Golgi)

3564. KLMA_10498_M8_GNG_M3GNA4G2S2 Mature (KLMA_10498_Mature)
   KLMA 10498 M8 GNG M3GNA4G2S2[Golgi] → KLMA 10498 M8 GNG M3GNA4G2S2 mature[Golgi]  (Golgi)

3565. KLMA_10498_M8_GNG_M3GNA4G2S2_mature_GLER3_final demand (KLMA_10498_GLER3_Final_demand)
   KLMA_10498_mature → KLMA_10498_folding  (endoplasmic reticulum)

3566. KLMA_10506_ERAD2B
   KLMA_10506_misf → KLMA_10506_misf_G1  (endoplasmic reticulum)

3567. KLMA_10506_ER no real function3 (KLMA_10506_ERAD3B)
   KLMA_10506_misf_G1 → KLMA_10506_misf_G2  (endoplasmic reticulum)

3568. KLMA_10506_ER no real function4 (KLMA_10506_ERAD4B)
   KLMA_10506_misf_G2 → KLMA_10506_misf_G3  (endoplasmic reticulum)

3569. KLMA 10506 GPImisfoldII (KLMA_10506_ERAD5B)
   KLMA_10506_misf_G3 → KLMA_10506_misf_G4  (endoplasmic reticulum)

3570. KLMA_10506_Survaliancecplx formation of misfoled protein_Yos9p_Hrd3p_Hrd1p_Usa1p_Der1p (KLMA_10506_ERADL_sec_Cue1p_Ubc6p_Ubc7p_Yos9p_Hrd1p_Hrd3p_Der1p_Usa1p_complex)
   KLMA_10506_misf_G4 → KLMA_10506_misf_G5  (endoplasmic reticulum)

3571. KLMA 10506 ERAD sec Dsk2p Rad23p Uba1p complex (KLMA_10506_ERAD7C_sec_Dsk2p_Rad23p_Uba1p_complex)
   KLMA 10506 misf G6 → KLMA 10506 misfolding  (cytoplasm)

3572. KLMA_10506_degradation_misfolding_c
   KLMA 10506 misfolding → KLMA 10506 subunit  (cytoplasm)

3573. r_KLMA_10506_subunit_degradation
   920 ATP + 920 H2O + KLMA 10506 subunit → 920 H+ + 920 ADP + 920 phosphate + 43 L-glycine + 54 L-serine + 37 L-glutamate + 30 L-glutamine + 28 L-aspartate + 50 L-alanine + 34 L-asparagine + 37 L-arginine + 43 L-threonine + 3 L-cysteine + 7 L-tryptophan + 21 L-methionine + 80 L-leucine + 47 L-valine + 52 L-isoleucine + 49 L-lysine + 29 L-proline + 12 L-histidine + 38 L-phenylalanine + 15 L-tyrosine  (cytoplasm)

3574. KLMA_10506_cycle_accumulation
   KLMA_10506_misf → KLMA_10506_misf2  (endoplasmic reticulum)

3575. KLMA_10506 Mature (KLMA_10506_Mature)
   KLMA_10506[Golgi] → KLMA 10506 mature[Golgi]  (Golgi)

3576. KLMA 10508 M9 ERAD2B (KLMA_10508_ERAD2B)
   KLMA_10508_M9_misf → KLMA_10508_M9_misf_G1  (endoplasmic reticulum)

3577. KLMA 10508 M9 GPImisfoldII (KLMA_10508_ERAD5B)
   KLMA_10508_M9_misf_G3 → KLMA_10508_M9_misf_G4  (endoplasmic reticulum)

3578. KLMA_10508_M9_Survaliancecplx formation of misfoled protein_Yos9p_Hrd3p_Hrd1p_Usa1p_Der1p (KLMA_10508_ERADL_sec_Cue1p_Ubc6p_Ubc7p_Yos9p_Hrd1p_Hrd3p_Der1p_Usa1p_complex)
   KLMA_10508_M9_misf_G4 → KLMA_10508_M9_misf_G5  (endoplasmic reticulum)

3579. KLMA_10508_degradation_misfolding_c
   KLMA 10508 misfolding → KLMA 10508 subunit  (cytoplasm)

3580. r_KLMA_10508_subunit_degradation
   737 ATP + 737 H2O + KLMA 10508 subunit → 737 H+ + 737 ADP + 737 phosphate + 28 L-glycine + 41 L-serine + 34 L-glutamate + 17 L-glutamine + 29 L-aspartate + 28 L-alanine + 33 L-asparagine + 37 L-arginine + 35 L-threonine + 11 L-cysteine + 8 L-tryptophan + 14 L-methionine + 65 L-leucine + 40 L-valine + 41 L-isoleucine + 26 L-lysine + 20 L-proline + 11 L-histidine + 26 L-phenylalanine + 24 L-tyrosine  (cytoplasm)

3581. KLMA 10508 M9 cycle accumulation (KLMA_10508_cycle_accumulation)
   KLMA_10508_M9_misf → KLMA_10508_M9_misf2  (endoplasmic reticulum)

3582. KLMA 10508 M8 GLNG Golgi N linked glycosylation I sec ManI complex (KLMA_10508_GLNG_Golgi_N_linked_glycosylation_I_sec_ManI_complex)
   3 H2O[Golgi] + KLMA 10508 M8[Golgi] → 3 D-mannose[Golgi] + KLMA 10508 M8 M5[Golgi]  (Golgi)

3583. KLMA 10508 M8 GLNG Golgi N linked glycosylation II sec ManII complex (KLMA_10508_GLNG_Golgi_N_linked_glycosylation_II_sec_ManII_complex)
   H2O[Golgi] + KLMA 10508 M8 M5[Golgi] → D-mannose[Golgi] + KLMA 10508 M8 M3[Golgi]  (Golgi)

3584. KLMA 10508 M8 GLNG Golgi N linked glycosylation III sec GnTI complex (KLMA_10508_GLNG_Golgi_N_linked_glycosylation_III_sec_GnTI_complex)
   UDP-N-acetyl-alpha-D-glucosamine[Golgi] + KLMA 10508 M8 M3[Golgi] → UDP[Golgi] + H+[Golgi] + KLMA 10508 M8 GNG M3GNA3[Golgi]  (Golgi)

3585. KLMA 10508 M8 GLNG Golgi N linked glycosylation II sec GnTII complex (KLMA_10508_GLNG_Golgi_N_linked_glycosylation_II_sec_GnTII_complex)
   UDP-N-acetyl-alpha-D-glucosamine[Golgi] + KLMA 10508 M8 GNG M3GNA3[Golgi] → UDP[Golgi] + H+[Golgi] + KLMA 10508 M8 GNG M3GNA4[Golgi]  (Golgi)

3586. KLMA 10508 M8 GLNG Golgi N linked glycosylation II sec GalT complex (KLMA_10508_GLNG_Golgi_N_linked_glycosylation_II_sec_GalT_complex)
   2 UDP-D-galactose[Golgi] + KLMA 10508 M8 GNG M3GNA4[Golgi] → 2 UDP[Golgi] + KLMA 10508 M8 GNG M3GNA4G2[Golgi]  (Golgi)

3587. KLMA 10508 M8 GLNG Golgi N linked glycosylation II sec SiaT complex (KLMA_10508_GLNG_Golgi_N_linked_glycosylation_II_sec_SiaT_complex)
   2 CMP-N-acetylneuraminate[Golgi] + KLMA 10508 M8 GNG M3GNA4G2[Golgi] → 2 CMP[Golgi] + KLMA 10508 M8 GNG M3GNA4G2S2[Golgi]  (Golgi)

3588. KLMA_10508_M8_GNG_M3GNA4G2S2 Mature (KLMA_10508_Mature)
   KLMA 10508 M8 GNG M3GNA4G2S2[Golgi] → KLMA 10508 M8 GNG M3GNA4G2S2 mature[Golgi]  (Golgi)

3589. KLMA_10508_M8_GNG_M3GNA4G2S2_mature_GLER3_final demand (KLMA_10508_GLER3_Final_demand)
   KLMA_10508_mature → KLMA_10508_folding  (endoplasmic reticulum)

3590. KLMA 10516 M9 ERAD2B (KLMA_10516_ERAD2B)
   KLMA_10516_M9_misf → KLMA_10516_M9_misf_G1  (endoplasmic reticulum)

3591. KLMA 10516 M9 GPImisfoldII (KLMA_10516_ERAD5B)
   KLMA_10516_M9_misf_G3 → KLMA_10516_M9_misf_G4  (endoplasmic reticulum)

3592. KLMA_10516_M9_Survaliancecplx formation of misfoled protein_Yos9p_Hrd3p_Hrd1p_Usa1p_Der1p (KLMA_10516_ERADL_sec_Cue1p_Ubc6p_Ubc7p_Yos9p_Hrd1p_Hrd3p_Der1p_Usa1p_complex)
   KLMA_10516_M9_misf_G4 → KLMA_10516_M9_misf_G5  (endoplasmic reticulum)

3593. KLMA_10516_degradation_misfolding_c
   KLMA 10516 misfolding → KLMA 10516 subunit  (cytoplasm)

3594. r_KLMA_10516_subunit_degradation
   436 ATP + 436 H2O + KLMA 10516 subunit → 436 H+ + 436 ADP + 436 phosphate + 47 L-glycine + 37 L-serine + 6 L-glutamate + 7 L-glutamine + 26 L-aspartate + 13 L-alanine + 28 L-asparagine + 5 L-arginine + 28 L-threonine + 8 L-cysteine + 5 L-tryptophan + 2 L-methionine + 17 L-leucine + 37 L-valine + 20 L-isoleucine + 21 L-lysine + 7 L-proline + 6 L-histidine + 10 L-phenylalanine + 7 L-tyrosine  (cytoplasm)

3595. KLMA 10516 M9 cycle accumulation (KLMA_10516_cycle_accumulation)
   KLMA_10516_M9_misf → KLMA_10516_M9_misf2  (endoplasmic reticulum)

3596. KLMA 10516 M8 GLNG Golgi N linked glycosylation I sec ManI complex (KLMA_10516_GLNG_Golgi_N_linked_glycosylation_I_sec_ManI_complex)
   3 H2O[Golgi] + KLMA 10516 M8[Golgi] → 3 D-mannose[Golgi] + KLMA 10516 M8 M5[Golgi]  (Golgi)

3597. KLMA 10516 M8 GLNG Golgi N linked glycosylation II sec ManII complex (KLMA_10516_GLNG_Golgi_N_linked_glycosylation_II_sec_ManII_complex)
   H2O[Golgi] + KLMA 10516 M8 M5[Golgi] → D-mannose[Golgi] + KLMA 10516 M8 M3[Golgi]  (Golgi)

3598. KLMA 10516 M8 GLNG Golgi N linked glycosylation III sec GnTI complex (KLMA_10516_GLNG_Golgi_N_linked_glycosylation_III_sec_GnTI_complex)
   UDP-N-acetyl-alpha-D-glucosamine[Golgi] + KLMA 10516 M8 M3[Golgi] → UDP[Golgi] + H+[Golgi] + KLMA 10516 M8 GNG M3GNA3[Golgi]  (Golgi)

3599. KLMA 10516 M8 GLNG Golgi N linked glycosylation II sec GnTII complex (KLMA_10516_GLNG_Golgi_N_linked_glycosylation_II_sec_GnTII_complex)
   UDP-N-acetyl-alpha-D-glucosamine[Golgi] + KLMA 10516 M8 GNG M3GNA3[Golgi] → UDP[Golgi] + H+[Golgi] + KLMA 10516 M8 GNG M3GNA4[Golgi]  (Golgi)

3600. KLMA 10516 M8 GLNG Golgi N linked glycosylation II sec GalT complex (KLMA_10516_GLNG_Golgi_N_linked_glycosylation_II_sec_GalT_complex)
   2 UDP-D-galactose[Golgi] + KLMA 10516 M8 GNG M3GNA4[Golgi] → 2 UDP[Golgi] + KLMA 10516 M8 GNG M3GNA4G2[Golgi]  (Golgi)

3601. KLMA 10516 M8 GLNG Golgi N linked glycosylation II sec SiaT complex (KLMA_10516_GLNG_Golgi_N_linked_glycosylation_II_sec_SiaT_complex)
   2 CMP-N-acetylneuraminate[Golgi] + KLMA 10516 M8 GNG M3GNA4G2[Golgi] → 2 CMP[Golgi] + KLMA 10516 M8 GNG M3GNA4G2S2[Golgi]  (Golgi)

3602. KLMA_10516_M8_GNG_M3GNA4G2S2 Mature (KLMA_10516_Mature)
   KLMA 10516 M8 GNG M3GNA4G2S2[Golgi] → KLMA 10516 M8 GNG M3GNA4G2S2 mature[Golgi]  (Golgi)

3603. KLMA 10518 OG M1 M9 ERAD2B (KLMA_10518_ERAD2B)
   KLMA_10518_OG_M1_M9_misf → KLMA_10518_OG_M1_M9_misf_G1  (endoplasmic reticulum)

3604. KLMA 10518 OG M1 M9 GPImisfoldII (KLMA_10518_ERAD5B)
   KLMA_10518_OG_M1_M9_misf_G3 → KLMA_10518_OG_M1_M9_misf_G4  (endoplasmic reticulum)

3605. KLMA_10518_OG_M1_M9_Survaliancecplx formation of misfoled protein_Yos9p_Hrd3p_Hrd1p_Usa1p_Der1p (KLMA_10518_ERADL_sec_Cue1p_Ubc6p_Ubc7p_Yos9p_Hrd1p_Hrd3p_Der1p_Usa1p_complex)
   KLMA_10518_OG_M1_M9_misf_G4 → KLMA_10518_OG_M1_M9_misf_G5  (endoplasmic reticulum)

3606. KLMA_10518_degradation_misfolding_c
   KLMA 10518 misfolding → KLMA 10518 subunit  (cytoplasm)

3607. r_KLMA_10518_subunit_degradation
   700 ATP + 700 H2O + KLMA 10518 subunit → 700 H+ + 700 ADP + 700 phosphate + 40 L-glycine + 54 L-serine + 17 L-glutamate + 17 L-glutamine + 41 L-aspartate + 27 L-alanine + 50 L-asparagine + 12 L-arginine + 39 L-threonine + L-cysteine + 15 L-tryptophan + 6 L-methionine + 33 L-leucine + 38 L-valine + 21 L-isoleucine + 23 L-lysine + 26 L-proline + 13 L-histidine + 36 L-phenylalanine + 31 L-tyrosine  (cytoplasm)

3608. KLMA 10518 OG M1 M9 cycle accumulation (KLMA_10518_cycle_accumulation)
   KLMA_10518_OG_M1_M9_misf → KLMA_10518_OG_M1_M9_misf2  (endoplasmic reticulum)

3609. KLMA 10518 OG M1 M8 GLNG Golgi N linked glycosylation I sec ManI complex (KLMA_10518_GLNG_Golgi_N_linked_glycosylation_I_sec_ManI_complex)
   36 H2O[Golgi] + KLMA 10518 OG M1 M8[Golgi] → 36 D-mannose[Golgi] + KLMA 10518 OG M1 M8 M5[Golgi]  (Golgi)